Cardiolipin Biosynthesis CL(18:4(6Z,9Z,12Z,15Z)/20:4(5Z,8Z,11Z,14Z)/18:2(9Z,12Z)/20:2(11Z,14Z)) (SMP0250026)

Organism: Homo sapiens
Category: Metabolite Pathway / Metabolic

Reactions among these elements
1. Dihydroxyacetone phosphate + NADH => Glycerol 3-phosphate + NAD; catalyst: Glycerol-3-phosphate dehydrogenase [NAD(+)], cytoplasmic (GPD1)
2. Stearidonoyl-CoA + Glycerol 3-phosphate => Coenzyme A + LysoPA(18:4(6Z,9Z,12Z,15Z)/0:0); catalyst: Glycerol-3-phosphate acyltransferase (GPAM)
3. LysoPA(18:4(6Z,9Z,12Z,15Z)/0:0) + Arachidonyl-CoA => Coenzyme A + PA(18:4(6Z,9Z,12Z,15Z)/20:4(5Z,8Z,11Z,14Z)); catalyst: 1-Acyl-sn-glycerol-3-phosphate acyltransferase epsilon

Proteins
Glycerol-3-phosphate dehydrogenase [NAD(+)], cytoplasmic (GPD1, P21695); 1-Acyl-sn-glycerol-3-phosphate acyltransferase epsilon (AGPAT5, Q9NUQ2); Phosphatidate cytidylyltransferase 2 (CDS2, O95674); CDP-diacylglycerol--glycerol-3-phosphate 3-phosphatidyltransferase, mitochondrial (PGS1, Q32NB8); Phosphatidylglycerophosphatase and protein-tyrosine phosphatase 1 (PTPMT1, Q8WUK0); Cardiolipin synthase (CRLS1, Q9UJA2); Glycerol-3-phosphate acyltransferase

Genes in the diagram
GPAM

Metabolites
Arachidonyl-CoA; Coenzyme A; Cytidine monophosphate; Cytidine triphosphate; Dihydroxyacetone phosphate; Glycerol 3-phosphate; Hydrogen Ion; LysoPA(18:4(6Z,9Z,12Z,15Z)/0:0); NAD; NADH; PA(18:4(6Z,9Z,12Z,15Z)/20:4(5Z,8Z,11Z,14Z)); PG(16:0/16:0); Phosphate; Pyrophosphate; Stearidonoyl-CoA; Water

Description
Cardiolipin (CL) is an important component of the inner mitochondrial membrane where it constitutes about 20% of the total lipid composition. It is essential for the optimal function of numerous enzymes that are involved in mitochondrial energy metabolism (Wikipedia). Cardiolipin biosynthesis occurs mainly in the mitochondria, but there also exists an alternative synthesis route for CDP-diacylglycerol that takes place in the endoplasmic reticulum. This second route may supplement this pathway. All membrane-localized enzymes are coloured dark green in the image. First, dihydroxyacetone phosphate (or glycerone phosphate) from glycolysis is used by the cytosolic enzyme glycerol-3-phosphate dehydrogenase [NAD(+)] to synthesize sn-glycerol 3-phosphate. Second, the mitochondrial outer membrane enzyme glycerol-3-phosphate acyltransferase esterifies an acyl-group to the sn-1 position of sn-glycerol 3-phosphate to form 1-acyl-sn-glycerol 3-phosphate (lysophosphatidic acid or LPA). Third, the enzyme 1-acyl-sn-glycerol-3-phosphate acyltransferase converts LPA into phosphatidic acid (PA or 1,2-diacyl-sn-glycerol 3-phosphate) by esterifying an acyl-group to the sn-2 position of the glycerol backbone. PA is then transferred to the inner mitochondrial membrane to continue cardiolipin synthesis. Fourth, magnesium-dependent phosphatidate cytidylyltransferase catalyzes the conversion of PA into CDP-diacylglycerol. Fifth, CDP-diacylglycerol--glycerol-3-phosphate 3-phosphatidyltransferase synthesizes phosphatidylglycerophosphate (PGP). Sixth, phosphatidylglycerophosphatase and protein-tyrosine phosphatase dephosphorylates PGP to form phosphatidylglycerol (PG). Last, cardiolipin synthase catalyzes the synthesis of cardiolipin by transferring a phosphatidyl group from a second CDP-diacylglycerol to PG. It requires a divalent metal cation cofactor.

References
PMID 16678169, PMID 21173190, PMID 22409430, PMID 18238778, PMID 24549054, PMID 7772607, PMID 14702039, PMID 17974005